Reduced_model_CF_ZeLa_P8_Bio148 (LewisLabUCSD/iCHO3K): INTRACELLULAR SOURCE/SINK
Organism: an organism or community that the file does not name
5 reactions.

Boundary reactions, endoplasmic reticulum, both ways: glycophosphatidylinositol (gpi)-anchored protein precursor; protein-linked asparagine residue (n-glycosylation site).
Boundary reactions, Golgi apparatus, both ways: protein-linked serine or threonine residue (o-glycosylation site).
Boundary reactions, cytosol, both ways: tyr-194 of apo-glycogenin protein (primer for glycogen synthesis).
Boundary reactions, nucleus, leaves the system: dna cytosine.